D-Glutamine and D-glutamate metabolism in Helicobacter pylori (strain HPAG1)
Subsystem of Path2Models BMID000000141789, a genome-scale metabolic model of Helicobacter pylori (strain HPAG1). It holds 6 reactions and 12 genes.
The model assigns no subsystems; reactions are grouped by the KEGG pathway of their KEGG reaction, so a group may be only a fragment of its pathway. Arrows are two-way because the pipeline did not curate directions.

1. UDP-N-acetylmuramoyl-L-alanine:D-glutamate ligase(ADP-forming), EC 6.3.2.9
   H(+) + ADP + phosphate + UDP-N-acetylmuramoyl-L-alanyl-D-glutamate(4-) <=> UDP-N-acetylmuramoyl-L-alaninate(3-) + ATP + D-glutamate  (intracellular)
   Genes: HPAG1_0470 or MetaCyc_GH1F_482_MONOMER
   KEGG R02783

2. glutamate racemase, EC 5.1.1.3
   L-glutamate <=> D-glutamate  (intracellular)
   Genes: HPAG1_0527 or MetaCyc_GH1F_538_MONOMER
   KEGG R00260

3. UDP-N-acetylmuramate:L-alanine ligase (ADP-forming), EC 6.3.2.8
   H(+) + UDP-N-acetylmuramoyl-L-alaninate(3-) + ADP + phosphate <=> ATP + L-alanine zwitterion + UDP-N-acetyl-alpha-D-muramate  (intracellular)
   Genes: HPAG1_0606 or MetaCyc_GH1F_616_MONOMER
   KEGG R03193

4. L-Glutamine amidohydrolase, EC 1.4.1.13, 1.4.7.1, 3.5.1.2, 3.5.1.38, 4.3.3.6, 6.3.5.4, 6.3.5.5
   H2O + L-glutamine zwitterion <=> NH4(+) + L-glutamate  (intracellular)
   Genes: HPAG1_0486 or MetaCyc_GH1F_914_MONOMER or MetaCyc_GH1F_1214_MONOMER
   KEGG R00256

5. L-Glutamate:NADP+ oxidoreductase (deaminating), EC 1.4.1.13, 1.4.1.2, 1.4.1.3, 1.4.1.4
   H2O + NADP(+) + L-glutamate <=> H(+) + NH4(+) + 2-oxoglutarate + NADPH  (intracellular)
   Genes: HPAG1_1012 or HPAG1_0655 or MetaCyc_GH1F_1035_MONOMER
   KEGG R00248

6. L-glutamate:NAD+ oxidoreductase (deaminating), EC 1.4.1.2, 1.4.1.3, 1.4.1.4
   H2O + NAD(+) + L-glutamate <=> H(+) + NADH(2-) + NH4(+) + 2-oxoglutarate  (intracellular)
   Genes: HPAG1_1012 or HPAG1_0655
   KEGG R00243

Genes: HPAG1_1012, HPAG1_0655, MetaCyc_GH1F_1035_MONOMER, HPAG1_0606, MetaCyc_GH1F_616_MONOMER, HPAG1_0470, MetaCyc_GH1F_482_MONOMER, HPAG1_0527, MetaCyc_GH1F_538_MONOMER, HPAG1_0486, MetaCyc_GH1F_914_MONOMER, MetaCyc_GH1F_1214_MONOMER